One subsystem of Path2Models BMID000000141054, a genome-scale metabolic model of Sulfolobus islandicus (strain M.16.27): 2 reactions.
The model assigns no subsystems; reactions are grouped by the KEGG pathway of their KEGG reaction, so a group may be only a fragment of its pathway. Arrows are two-way because the pipeline did not curate directions.

1. geranyl-diphosphate diphosphate-lyase [(3S)-linalool-forming], EC 4.2.3.-, 4.2.3.25
   Geranyl diphosphate + H2O <-> diphosphate(3-) + (S)-linalool  (intracellular)

2. geranyl-diphosphate diphosphate-lyase [(3R)-linalool-forming], EC 4.2.3.26
   Geranyl diphosphate + H2O <-> diphosphate(3-) + (R)-linalool  (intracellular)

Subsystem: Monoterpenoid biosynthesis